AGORA2 Acinetobacter baumannii OIFC032: Unassigned
Organism: Acinetobacter baumannii OIFC032
4 reactions and 3 genes.

1. Propanoate:CoA ligase (AMP-forming) irreversible
   ATP + H+ + Propionate => Propinol adenylate + Diphosphate  (cytosol)
   Genes: ACIN5032_RS20715

2. Propinol Adenylate:Coa Ligase (AMP-Forming) Ec:6.2.1.17 Ec:6.2.1.1
   Propinol adenylate + CoA <=> AMP + H+ + Propanoyl-CoA  (cytosol)
   Genes: ACIN5032_RS20715

3. Isocitrate:NADP+ Oxidoreductase (Decarboxylating) Ec:1.1.1.42
   Isocitrate + NADP+ <=> oxalatosuccinate(3-) + H+ + NADPH  (cytosol)
   Genes: ACIN5032_RS16940 or ACIN5032_RS16950

4. Oxalosuccinate:NADP+ Oxidoreductase (Decarboxylating) Ec:1.1.1.42
   oxalatosuccinate(3-) + H+ => 2-Oxoglutarate + CO2  (cytosol)
   Genes: ACIN5032_RS16940 or ACIN5032_RS16950